P2_C2 (Mvgnu/glyclact): Glutamate metabolism
Organism: an organism or community that the file does not name
7 reactions and 12 genes.
The model file names no subsystems; reactions are grouped by the subsystem or pathway that their identifiers have in BiGG, VMH, KEGG or MetaCyc, so a group may be only a fragment of its pathway.

reaction | equation | compartment | EC | gene rule | PMID
Glutaminase | L-Glutamine + H2O → L-Glutamate + Ammonium | periplasm | 1.4.1.13, 1.4.7.1, 3.5.1.2, 3.5.1.38, 4.3.3.6, 6.3.4.2, 6.3.5.2, 6.3.5.4, 6.3.5.5 | IIHBOHIA_02169 | -
Glutamine synthetase | ATP + L-Glutamate + Ammonium → ADP + L-Glutamine + H+ + Phosphate | cytosol | 6.3.1.2 | IIHBOHIA_01402 or IIHBOHIA_01418 | -
Glutaminase | L-Glutamine + H2O → L-Glutamate + Ammonium | cytosol | 1.4.1.13, 1.4.7.1, 3.5.1.2, 3.5.1.38, 4.3.3.6, 6.3.4.2, 6.3.5.2, 6.3.5.4, 6.3.5.5 | IIHBOHIA_00186 or IIHBOHIA_01564 or IIHBOHIA_03201 | -
Glutamate Decarboxylase | L-Glutamate + H+ → 4-Aminobutanoate + CO2 | cytosol | 4.1.1.15 | IIHBOHIA_03215 or IIHBOHIA_04000 | -
Glutamate dehydrogenase  NAD | L-Glutamate + H2O + NAD+ ⇌ 2-Oxoglutarate + H+ + NADH + Ammonium | cytosol | 1.4.1.2, 1.4.1.3, 1.4.1.4 | IIHBOHIA_00800 | -
Glutamate dehydrogenase (NADP) | L-Glutamate + H2O + NADP+ ⇌ 2-Oxoglutarate + H+ + NADPH + Ammonium | cytosol | 1.4.1.13, 1.4.1.3, 1.4.1.4 | IIHBOHIA_00800 or IIHBOHIA_02094 | -
Glutamate synthase (NADPH) | 2-Oxoglutarate + L-Glutamine + H+ + NADPH → 2 L-Glutamate + NADP+ | cytosol | 1.4.1.13 | IIHBOHIA_03921 and IIHBOHIA_03922 | -

Genes: IIHBOHIA_01402, IIHBOHIA_01418, IIHBOHIA_03215, IIHBOHIA_04000, IIHBOHIA_00800, IIHBOHIA_02094, IIHBOHIA_00186, IIHBOHIA_01564, IIHBOHIA_03201, IIHBOHIA_02169, IIHBOHIA_03921, IIHBOHIA_03922